A KEGG organism pathway
Organism: Thermus thermophilus JL-18 (Prokaryotes > Bacteria > Deinococcota > Thermus)
Genes are placed on KEGG's reference pathway by orthology. The organism may not use every step.

Reaction sequence 1 (genes listed for only part of it):
1. 3,4-Dihydroxyphenylacetate <=> 2-Hydroxy-5-carboxymethylmuconate semialdehyde. Reaction R03303. No gene is listed for this step.
2. 2-Hydroxy-5-carboxymethylmuconate semialdehyde <=> 5-Carboxymethyl-2-hydroxymuconate. 2-Hydroxy-5-carboxymethylmuconate semialdehyde + NAD+ + H2O <=> 5-Carboxymethyl-2-hydroxymuconate + NADH + H+ (R04418, EC 1.2.1.60). Catalysed by 5-carboxymethyl-2-hydroxymuconic-semialdehyde dehydrogenase: TtJL18_1093.
3. 5-Carboxymethyl-2-hydroxymuconate => 5-Carboxy-2-oxohept-3-enedioate. Reaction R04379. No gene is listed for this step.
4. 5-Carboxy-2-oxohept-3-enedioate => 2-Hydroxyhepta-2,4-dienedioate. 5-Carboxy-2-oxohept-3-enedioate <=> 2-Hydroxyhepta-2,4-dienedioate + CO2 (R04380, EC 4.1.1.68). Catalysed by 5-oxopent-3-ene-1,2,5-tricarboxylate decarboxylase / 2-hydroxyhepta-2,4-diene-1,7-dioate isomerase: TtJL18_1094.
5. 2-Hydroxyhepta-2,4-dienedioate <=> 2-Oxohept-3-enedioate. 2-Oxohept-3-enedioate <=> 2-Hydroxyhepta-2,4-dienedioate (R04134, EC 5.3.3.-). Catalysed by 5-oxopent-3-ene-1,2,5-tricarboxylate decarboxylase / 2-hydroxyhepta-2,4-diene-1,7-dioate isomerase: TtJL18_1094.

Further reactions:
  L-Tyrosine <=> 3-(4-Hydroxyphenyl)pyruvate. L-Tyrosine + 2-Oxoglutarate <=> 3-(4-Hydroxyphenyl)pyruvate + L-Glutamate (R00734, EC 2.6.1.1, 2.6.1.9). Catalysed by aspartate aminotransferase: TtJL18_1745; histidinol-phosphate aminotransferase: TtJL18_2234, TtJL18_1652.
  4-Hydroxyphenylacetate => 3,4-Dihydroxyphenylacetate. 4-Hydroxyphenylacetate + Oxygen + NADH + H+ <=> 3,4-Dihydroxyphenylacetate + NAD+ + H2O (R02698, EC 1.14.14.9). Catalysed by 4-hydroxyphenylacetate 3-monooxygenase: TtJL18_1092; flavin reductase (NADH): TtJL18_1091.
  Succinate semialdehyde => Succinate. Succinate semialdehyde + NAD+ + H2O <=> Succinate + NADH + H+ (R00713, EC 1.2.1.16). Catalysed by succinate-semialdehyde dehydrogenase / glutarate-semialdehyde dehydrogenase: TtJL18_1051.
  Succinate semialdehyde => Succinate. Succinate semialdehyde + NADP+ + H2O <=> Succinate + NADPH + H+ (R00714, EC 1.2.1.16, 1.2.1.79). Catalysed by succinate-semialdehyde dehydrogenase / glutarate-semialdehyde dehydrogenase: TtJL18_1051.
  3-Hydroxyphenylacetate => 3,4-Dihydroxyphenylacetate. 3-Hydroxyphenylacetate + Oxygen + NADH + H+ <=> 3,4-Dihydroxyphenylacetate + NAD+ + H2O (R03299, EC 1.14.14.9). Catalysed by 4-hydroxyphenylacetate 3-monooxygenase: TtJL18_1092; flavin reductase (NADH): TtJL18_1091.

This pathway is Tyrosine metabolism - Thermus thermophilus JL-18.
KEGG pathway ttl00350
Class: Metabolism > Amino acid metabolism
